Bacteroides_thetaiotaomicron_VPI-5482_SEED_model (mikacashman/CallingApp): Nicotinate and nicotinamide metabolism
Organism: Bacteroides thetaiotaomicron
12 reactions and 12 genes.
The model file names no subsystems; reactions are grouped by the subsystem or pathway that their identifiers have in BiGG, VMH, KEGG or MetaCyc, so a group may be only a fragment of its pathway.

1. L-aspartate oxidase, EC 1.4.3.16
   L-Aspartate + O2 -> H+ + Iminoaspartate + H2O2  (cytosol_0)
   Genes: kb|g.436.peg.2514

2. quinolinate synthase, EC 2.5.1.72
   Iminoaspartate + Glycerone-phosphate -> Quinolinate + H+ + 2 H2O + Phosphate  (cytosol_0)
   Genes: kb|g.436.peg.2287

3. Nicotinate-nucleotide:pyrophosphate phosphoribosyltransferase, EC 2.4.2.19
   Quinolinate + 2 H+ + PRPP -> CO2 + Nicotinate ribonucleotide + PPi  (cytosol_0)
   Genes: kb|g.436.peg.541

4. ATP:nicotinamide-nucleotide adenylyltransferase, EC 2.7.7.1, 2.7.7.18
   ATP + Nicotinate ribonucleotide <-> PPi + Deamido-NAD  (cytosol_0)
   Genes: kb|g.436.peg.1885

5. Deamino-NAD+:ammonia ligase (AMP-forming), EC 6.3.1.5, 6.3.5.1
   ATP + NH3 + Deamido-NAD -> AMP + NAD + PPi  (cytosol_0)
   Genes: kb|g.436.peg.1078

6. Deamido-NAD+:L-glutamine amido-ligase (AMP-forming), EC 6.3.5.1
   ATP + H2O + Deamido-NAD + L-Glutamine -> AMP + NAD + PPi + L-Glutamate  (cytosol_0)
   Genes: kb|g.436.peg.1078

7. Nicotinate D-ribonucleotide phosphohydrolase, EC 3.1.3.5
   H2O + Nicotinate ribonucleotide -> Nicotinate D-ribonucleoside + H+ + Phosphate  (cytosol_0)
   Genes: kb|g.436.peg.1622 or kb|g.436.peg.707 or kb|g.436.peg.1484

8. Nicotinate D-ribonucleoside:orthophosphate ribosyltransferase, EC 2.4.2.1
   Nicotinate D-ribonucleoside + Phosphate <-> Ribose 1-phosphate + Niacin  (cytosol_0)
   Genes: kb|g.436.peg.59 or kb|g.436.peg.3912

9. Nicotinate D-ribonucleotide:pyrophosphate phosphoribosyltransferase, EC 2.4.2.11
   Nicotinate ribonucleotide + PPi <-> H+ + Niacin + PRPP  (cytosol_0)
   Genes: kb|g.436.peg.1589

10. N-Ribosylnicotinamide:orthophosphate ribosyltransferase, EC 2.4.2.1
   Phosphate + N-Ribosylnicotinamide <-> Ribose 1-phosphate + Nicotinamide  (cytosol_0)
   Genes: kb|g.436.peg.59 or (kb|g.436.peg.59 or kb|g.436.peg.3912)

11. Nicotinamide ribonucleotide phosphohydrolase, EC 3.1.3.5
   Nicotinamide ribonucleotide + H2O -> H+ + Phosphate + N-Ribosylnicotinamide  (cytosol_0)
   Genes: kb|g.436.peg.1622 or kb|g.436.peg.707 or kb|g.436.peg.1484

12. ATP:NAD+ 2'-phosphotransferase, EC 2.7.1.23
   ATP + NAD <-> NADP + ADP  (cytosol_0)
   Genes: kb|g.436.peg.3700